AGORA2 Bacteroides vulgatus ERR2221256: Starch and sucrose metabolism
Organism: Bacteroides vulgatus ERR2221256
19 reactions and 13 genes.

1. Alpha-Amylase, Extracellular (Glygn2 -> Glygn4), periplasmatic (AMY2epp)
   glycogen, structure 2 (glycogenin-1,6-{7[1,4-Glc], 4[1,4-Glc]}) + 8 H2O → 8 D-glucose + glycogen, structure 4 (glycogenin-1,6-{2[1,4-Glc], [1,4-Glc]})  (periplasm)

2. Oligo-1, 6-Glucosidase (Glygn4 -> Glygn5), Extracellular, periplasmatic (O16G1epp)
   glycogen, structure 4 (glycogenin-1,6-{2[1,4-Glc], [1,4-Glc]}) + H2O → D-glucose + glycogen, structure 5 (glycogenin-2[1,4-Glc])  (periplasm)

3. Glucoamylase, Extracellular (Glygn5 -> Malt), periplasmatic (GAMYepp)
   glycogen, structure 5 (glycogenin-2[1,4-Glc]) + H2O → Tyr-194 of apo-glycogenin protein (primer for glycogen synthesis) + Maltose  (periplasm)

4. Amylopectin hydrolysis, periplasmatic (AMYLOPECTepp)
   Amylopectin, 900 repeat units + 299 H2O → 300 maltotriose  (periplasm)

5. amylose hydrolysis by alpha-1,4-amylase, periplasmatic (AMYLepp)
   amylose (n=300 repeat units, alpha-1,4-glc) + 199 H2O → 100 D-glucose + 100 Maltose  (periplasm)

6. 1,4-beta-D-Glucan glucohydrolase (BGLA), EC 3.2.1.21
   cellobiose + H2O → 2 D-glucose  (cytosol)
   Genes: ERR2221256.contigs.RAST.CDS.3854 or ERR2221256.contigs.RAST.CDS.172
   MetaNetX MNXR6106

7. beta-glucosidase (methyl-alpha-D-glucoside) (MADGBG), EC 3.2.1.21
   H2O + alpha-Methyl-D-glucoside ⇌ D-glucose + methanol  (cytosol)
   Genes: ERR2221256.contigs.RAST.CDS.3854 or ERR2221256.contigs.RAST.CDS.172
   MetaNetX MNXR94312

8. beta-glucosidase (MBDGBG), EC 3.2.1.21
   H2O + beta-Methylglucoside ⇌ D-glucose + methanol  (cytosol)
   Genes: ERR2221256.contigs.RAST.CDS.3854 or ERR2221256.contigs.RAST.CDS.172
   MetaNetX MNXR94313

9. Maltodextrin glucosidase (dextrin) (DEXTRINASE), EC 3.2.1.20
   Dextrin + 5 H2O → 6 D-glucose  (cytosol)
   MetaNetX MNXR94314

10. glycogen phosphorylase (GLCP)
   Glycogen + phosphate → D-Glucose 1-phosphate  (cytosol)
   Genes: ERR2221256.contigs.RAST.CDS.524 or ERR2221256.contigs.RAST.CDS.1411
   MetaNetX MNXR93939

11. Maltodextrin Glucosidase (Maltotriose) (MLTG1), EC 3.2.1.20
   H2O + maltotriose → D-glucose + Maltose  (cytosol)
   MetaNetX MNXR101619

12. Amylomaltase (maltotriose) (AMALT1), EC 2.4.1.25
   Maltose + maltotriose → D-glucose + Maltotetraose  (cytosol)
   Genes: ERR2221256.contigs.RAST.CDS.1899
   MetaNetX MNXR94163

13. Amylomaltase (maltotetraose) (AMALT2), EC 2.4.1.25
   Maltose + Maltotetraose → D-glucose + maltopentaose  (cytosol)
   Genes: ERR2221256.contigs.RAST.CDS.1899
   MetaNetX MNXR94164

14. Amylomaltase (maltopentaose) (AMALT3), EC 2.4.1.25
   Maltose + maltopentaose → D-glucose + Maltohexaose  (cytosol)
   Genes: ERR2221256.contigs.RAST.CDS.1899
   MetaNetX MNXR94165

15. Amylomaltase (maltohexaose) (AMALT4), EC 2.4.1.25
   Maltose + Maltohexaose → D-glucose + maltoheptaose  (cytosol)
   Genes: ERR2221256.contigs.RAST.CDS.1899
   MetaNetX MNXR94166

16. Alpha-Glucosidase (MALT), EC 3.2.1.20
   H2O + Maltose → 2 D-glucose  (cytosol)
   Genes: ERR2221256.contigs.RAST.CDS.3885 or ERR2221256.contigs.RAST.CDS.2653 or ERR2221256.contigs.RAST.CDS.2429 or ERR2221256.contigs.RAST.CDS.3845 or ERR2221256.contigs.RAST.CDS.1477
   KEGG R00028; MetaNetX MNXR101350

17. maltose O-acetyltransferase (MALTATr), EC 2.3.1.79
   Acetyl-CoA + Maltose ⇌ Acetyl-maltose + CoA  (cytosol)
   Genes: ERR2221256.contigs.RAST.CDS.2962 or ERR2221256.contigs.RAST.CDS.1085
   MetaNetX MNXR3392

18. alpha,alpha-trehalose-phosphate synthase (UDP-forming) (TRE6PS), EC 2.4.1.15
   D-Glucose 6-phosphate + UDPglucose → H+ + alpha,alpha-Trehalose 6-phosphate + UDP  (cytosol)
   Genes: ERR2221256.contigs.RAST.CDS.1069
   MetaNetX MNXR69996

19. trehalose-phosphatase (TRE6PP), EC 3.1.3.12
   H2O + alpha,alpha-Trehalose 6-phosphate → phosphate + Trehalose  (cytosol)
   Genes: ERR2221256.contigs.RAST.CDS.1069
   MetaNetX MNXR5121

Genes: ERR2221256.contigs.RAST.CDS.1899, ERR2221256.contigs.RAST.CDS.3854, ERR2221256.contigs.RAST.CDS.172, ERR2221256.contigs.RAST.CDS.524, ERR2221256.contigs.RAST.CDS.1411, ERR2221256.contigs.RAST.CDS.3885, ERR2221256.contigs.RAST.CDS.2653, ERR2221256.contigs.RAST.CDS.2429, ERR2221256.contigs.RAST.CDS.3845, ERR2221256.contigs.RAST.CDS.1477, ERR2221256.contigs.RAST.CDS.2962, ERR2221256.contigs.RAST.CDS.1085, ERR2221256.contigs.RAST.CDS.1069